One subsystem of bin_005 (David-Lee86/min-com-choc), a genome-scale metabolic model of an organism or community that the file does not name: 9 reactions and 14 genes.

reaction | equation | compartment | EC | gene rule | PMID
Carbon-dioxide:L-glutamine amido-ligase (ADP-forming, | 2 ATP + L-glutamine + hydrogencarbonate + H2O -> L-glutamate + carbamoyl phosphate + 2 ADP + phosphate + 2 H+ | cytosol | - | (bin_005_contig6_151795_154974_+) or (bin_005_contig21_26423_27352_+) or (bin_005_contig6_150714_151064_+) or (bin_005_contig6_151091_151708_+) or (bin_005_contig21_29016_29981_+) or (bin_005_contig21_27481_28977_+) | -
Carbamoyl-phosphate:L-ornithine carbamoyltransferase | L-ornithine + carbamoyl phosphate <-> H+ + L-citrulline + phosphate | cytosol | - | (bin_005_contig7_22144_22860_+) or (bin_005_contig7_21845_22138_+) | -
L-Citrulline:L-aspartate ligase (AMP-forming) | L-aspartate + L-citrulline + ATP -> H+ + L-arginino-succinate + diphosphate + AMP | cytosol | - | bin_005_contig7_19164_20390_+ | -
N-(L-Argininosuccinate) arginie-lyase | L-arginino-succinate -> L-arginine + fumarate | cytosol | - | bin_005_contig7_20442_21848_+ | -
N2-Acetyl-L-ornithine:2-oxoglutarate aminotransferase | N-acetyl-L-ornithine + 2-oxoglutarate <-> L-glutamate + N-acetyl-L-glutamate 5-semialdehyde | cytosol | - | bin_005_contig34_75920_77038_+ | -
Acetyl-CoA:L-glutamate N-acetyltransferase | L-glutamate + acetyl-CoA -> H+ + N-acetyl-L-glutamate + coenzyme A | cytosol | - | bin_005_contig34_73919_75133_+ | -
ATP:N-acetyl-L-glutamate 5-phosphotransferase | N-acetyl-L-glutamate + ATP -> N-acetylglutamyl-phosphate + ADP | cytosol | - | bin_005_contig34_75176_75910_+ | -
N-Acetyl-L-glutamate-5-semialdehyde:NADP+ 5-oxidoreductase | H+ + N-acetylglutamyl-phosphate + NADPH -> N-acetyl-L-glutamate 5-semialdehyde + NADP+ + phosphate | cytosol | - | bin_005_contig34_72866_73909_+ | -
N2-Acetyl-L-ornithine:L-glutamate N-acetyltransferase | L-glutamate + N-acetyl-L-ornithine -> N-acetyl-L-glutamate + L-ornithine | cytosol | - | bin_005_contig34_73919_75133_+ | -

Subsystem: L-arginine biosynthesis II (acetyl cycle)